Cardiolipin Biosynthesis CL(18:1(9Z)/20:2(11Z,14Z)/22:5(4Z,7Z,10Z,13Z,16Z)/20:3(11Z,14Z,17Z)) (SMP0292744, PW298369)

Organism: Mus musculus
Category: Metabolite Pathway / Metabolic
Propagated by homology from PW216997

Summary
Cardiolipin (CL) is an important component of the inner mitochondrial membrane where it constitutes about 20% of the total lipid composition. It is essential for the optimal function of numerous enzymes that are involved in mitochondrial energy metabolism (Wikipedia). Cardiolipin biosynthesis occurs mainly in the mitochondria, but there also exists an alternative synthesis route for CDP-diacylglycerol that takes place in the endoplasmic reticulum. This second route may supplement this pathway. All membrane-localized enzymes are coloured dark green in the image. First, dihydroxyacetone phosphate (or glycerone phosphate) from glycolysis is used by the cytosolic enzyme glycerol-3-phosphate dehydrogenase [NAD(+)] to synthesize sn-glycerol 3-phosphate. Second, the mitochondrial outer membrane enzyme glycerol-3-phosphate acyltransferase esterifies an acyl-group to the sn-1 position of sn-glycerol 3-phosphate to form 1-acyl-sn-glycerol 3-phosphate (lysophosphatidic acid or LPA). Third, the enzyme 1-acyl-sn-glycerol-3-phosphate acyltransferase converts LPA into phosphatidic acid (PA or 1,2-diacyl-sn-glycerol 3-phosphate) by esterifying an acyl-group to the sn-2 position of the glycerol backbone. PA is then transferred to the inner mitochondrial membrane to continue cardiolipin synthesis. Fourth, magnesium-dependent phosphatidate cytidylyltransferase catalyzes the conversion of PA into CDP-diacylglycerol. Fifth, CDP-diacylglycerol--glycerol-3-phosphate 3-phosphatidyltransferase synthesizes phosphatidylglycerophosphate (PGP). Sixth, phosphatidylglycerophosphatase and protein-tyrosine phosphatase dephosphorylates PGP to form phosphatidylglycerol (PG). Last, cardiolipin synthase catalyzes the synthesis of cardiolipin by transferring a phosphatidyl group from a second CDP-diacylglycerol to PG. It requires a divalent metal cation cofactor.

Proteins
Glycerol-3-phosphate dehydrogenase [NAD(+)], cytoplasmic (Gpd1, P13707); Glycerol-3-phosphate dehydrogenase [NAD(+)], cytoplasmic (Gpd1, Q5DTS5); 1-Acyl-sn-glycerol-3-phosphate acyltransferase epsilon (Agpat5, Q9D1E8); 1-acyl-sn-glycerol-3-phosphate acyltransferase epsilon (Agpat5, Q8CGN6); Phosphatidate cytidylyltransferase 2 (Cds2, Q99L43); Phosphatidate cytidylyltransferase 2 (Cds2, Q6NSU1); CDP-diacylglycerol--glycerol-3-phosphate 3-phosphatidyltransferase, mitochondrial (Pgs1, Q8BHF7); CDP-diacylglycerol--glycerol-3-phosphate 3-phosphatidyltransferase, mitochondrial (Pgs1, Q8R4R7); Phosphatidylglycerophosphatase and protein-tyrosine phosphatase 1 (Ptpmt1, Q66GT5); Phosphatidylglycerophosphatase and protein-tyrosine phosphatase 1 (Ptpmt1, Q9D622); Glycerol-3-phosphate acyltransferase; Cardiolipin synthase

Genes in the diagram
Gpam, Crls1

Metabolites
Coenzyme A; Cytidine monophosphate; Cytidine triphosphate; Dihydroxyacetone phosphate; Eicosadienoyl-CoA; Glycerol 3-phosphate; Hydrogen Ion; LysoPA(18:1(9Z)/0:0); NAD; NADH; Oleoyl-CoA; PA(18:1(9Z)/20:2(11Z,14Z)); PG(16:0/16:0); Phosphate; Pyrophosphate; Water

Reactions among these elements
1. Dihydroxyacetone phosphate + NADH => Glycerol 3-phosphate + NAD; catalyst: Glycerol-3-phosphate dehydrogenase [NAD(+)], cytoplasmic (Gpd1)
2. Oleoyl-CoA + Glycerol 3-phosphate => Coenzyme A + LysoPA(18:1(9Z)/0:0); catalyst: Glycerol-3-phosphate acyltransferase (Gpam), glycerol-3-phosphate acyltransferase
3. LysoPA(18:1(9Z)/0:0) + Eicosadienoyl-CoA => Coenzyme A + PA(18:1(9Z)/20:2(11Z,14Z)); catalyst: 1-Acyl-sn-glycerol-3-phosphate acyltransferase epsilon

References
PMID 3027100, PMID 3755721, PMID 3015943, PMID 1721057, PMID 16682971, PMID 16141072